Biosynthesis of cofactors - Atribacter laminatus
KEGG pathway alam01240
Organism: Atribacter laminatus (Prokaryotes > Bacteria > Atribacterota > Atribacter)
The steps and any description are KEGG's general ones. This genome's genes are matched to them by orthology.
Class: Pathway map

NAD biosynthesis, aspartate => quinolinate => NAD (module M00115, complete in this genome)
(1) L-Aspartate => Iminoaspartate. L-Aspartate + Oxygen <=> Iminoaspartate + Hydrogen peroxide (R00481, EC 1.4.3.16). Catalysed by L-aspartate oxidase: nadB (RT761_00890).
(2) Iminoaspartate => Quinolinate. Quinolinate + 2 H2O + Orthophosphate <=> Iminoaspartate + Glycerone phosphate (R04292, EC 2.5.1.72). Catalysed by quinolinate synthase: nadA (RT761_00968).
(3) Quinolinate => Nicotinate D-ribonucleotide. Nicotinate D-ribonucleotide + Diphosphate + CO2 <=> Quinolinate + 5-Phospho-alpha-D-ribose 1-diphosphate (R03348, EC 2.4.2.19). Catalysed by nicotinate-nucleotide pyrophosphorylase (carboxylating): nadC (RT761_00889).
(4) Nicotinate D-ribonucleotide => Deamino-NAD+. ATP + Nicotinate D-ribonucleotide <=> Diphosphate + Deamino-NAD+ (R03005, EC 2.7.7.18). Catalysed by nicotinate-nucleotide adenylyltransferase: nadD (RT761_02722).
(5) Deamino-NAD+ => NAD+. ATP + Deamino-NAD+ + Ammonia <=> AMP + Diphosphate + NAD+ (R00189, EC 6.3.1.5). Catalysed by NAD+ synthase: nadE_2 (RT761_02158). Alternatively: ATP + Deamino-NAD+ + L-Glutamine + H2O <=> AMP + Diphosphate + NAD+ + L-Glutamate (R00257, EC 6.3.5.1). Catalysed by NAD+ synthase (glutamine-hydrolysing): nadE_1 (RT761_01895).

Coenzyme A biosynthesis, pantothenate => CoA (module M00120, complete in this genome)
(1) Pantothenate => D-4'-Phosphopantothenate. ATP + Pantothenate <=> ADP + D-4'-Phosphopantothenate (R03018, EC 2.7.1.33). Catalysed by type III pantothenate kinase: coaX (RT761_00732).
(2) D-4'-Phosphopantothenate => (R)-4'-Phosphopantothenoyl-L-cysteine. CTP + D-4'-Phosphopantothenate + L-Cysteine <=> CMP + Diphosphate + (R)-4'-Phosphopantothenoyl-L-cysteine (R04231, EC 6.3.2.5). Catalysed by phosphopantothenoylcysteine decarboxylase / phosphopantothenate---cysteine ligase: coaBC (RT761_00101).
(3) (R)-4'-Phosphopantothenoyl-L-cysteine => Pantetheine 4'-phosphate. (R)-4'-Phosphopantothenoyl-L-cysteine <=> Pantetheine 4'-phosphate + CO2 (R03269, EC 4.1.1.36). Catalysed by phosphopantothenoylcysteine decarboxylase / phosphopantothenate---cysteine ligase: coaBC.
(4) Pantetheine 4'-phosphate => Dephospho-CoA. ATP + Pantetheine 4'-phosphate <=> Diphosphate + Dephospho-CoA (R03035, EC 2.7.7.3). Catalysed by pantetheine-phosphate adenylyltransferase: coaD (RT761_00091).
(5) Dephospho-CoA => CoA. ATP + Dephospho-CoA <=> ADP + CoA (R00130, EC 2.7.1.24). Catalysed by dephospho-CoA kinase: coaE (RT761_02461).

C1-unit interconversion, prokaryotes (module M00140, complete in this genome)
(1) Tetrahydrofolate => 5,10-Methylenetetrahydrofolate. 5,10-Methylenetetrahydrofolate + Glycine + H2O <=> Tetrahydrofolate + L-Serine (R00945, EC 2.1.2.1). Catalysed by glycine hydroxymethyltransferase: glyA (RT761_02161).
(2) 5,10-Methylenetetrahydrofolate <=> 5,10-Methenyltetrahydrofolate. 5,10-Methylenetetrahydrofolate + NADP+ <=> 5,10-Methenyltetrahydrofolate + NADPH (R01220, EC 1.5.1.5). Catalysed by methylenetetrahydrofolate dehydrogenase (NADP+) / methenyltetrahydrofolate cyclohydrolase: folD (RT761_02764).
(3) 5,10-Methenyltetrahydrofolate <=> 10-Formyltetrahydrofolate. 5,10-Methenyltetrahydrofolate + H2O <=> 10-Formyltetrahydrofolate + H+ (R01655, EC 3.5.4.9). Catalysed by methylenetetrahydrofolate dehydrogenase (NADP+) / methenyltetrahydrofolate cyclohydrolase: folD.
(4) 10-Formyltetrahydrofolate => Tetrahydrofolate. Tetrahydrofolate + Formate + ATP <=> ADP + Orthophosphate + 10-Formyltetrahydrofolate (R00943, EC 6.3.4.3). Catalysed by formate--tetrahydrofolate ligase: fhs (RT761_02165).

Cobalamin biosynthesis, anaerobic, uroporphyrinogen III => sirohydrochlorin => cobyrinate a,c-diamide (module M00924, partly present)
(1) Uroporphyrinogen III => Precorrin 2. Reaction R03194. No gene is listed for this step.
(2) Precorrin 2 => Sirohydrochlorin. Reaction R03947. No gene is listed for this step.
(3) Sirohydrochlorin => Cobalt-sirohydrochlorin. Sirohydrochlorin + Cobalt ion <=> Cobalt-sirohydrochlorin + 2 H+ (R05807, EC 4.99.1.3). Catalysed by sirohydrochlorin cobaltochelatase: cbiKp (RT761_02055).
(4) Cobalt-sirohydrochlorin => Cobalt-factor III. Cobalt-sirohydrochlorin + S-Adenosyl-L-methionine <=> Cobalt-factor III + S-Adenosyl-L-homocysteine (R05808, EC 2.1.1.151). Catalysed by precorrin-2/cobalt-factor-2 C20-methyltransferase: cbiL (RT761_02056).
(5) Cobalt-factor III => Cobalt-precorrin 4. S-Adenosyl-L-methionine + Cobalt-factor III + Reduced acceptor <=> S-Adenosyl-L-homocysteine + Cobalt-precorrin 4 + Acceptor (R11580, EC 2.1.1.272). Catalysed by cobalt-precorrin 5A hydrolase / cobalt-factor III methyltransferase / precorrin-3B C17-methyltransferase: cbiH (RT761_02057).
(6) Cobalt-precorrin 4 => Cobalt-precorrin 5A. Cobalt-precorrin 4 + S-Adenosyl-L-methionine <=> Cobalt-precorrin 5A + S-Adenosyl-L-homocysteine (R05810, EC 2.1.1.271). Catalysed by precorrin-4/cobalt-precorrin-4 C11-methyltransferase: cbiF (RT761_02058).
(7) Cobalt-precorrin 5A => Cobalt-precorrin 5B. Cobalt-precorrin 5A + H2O <=> Cobalt-precorrin 5B + Acetaldehyde (R07772, EC 3.7.1.12). Catalysed by cobalt-precorrin 5A hydrolase / cobalt-factor III methyltransferase / precorrin-3B C17-methyltransferase: cbiH.
(8) Cobalt-precorrin 5B => Cobalt-precorrin 6. Cobalt-precorrin 5B + S-Adenosyl-L-methionine <=> Cobalt-precorrin 6 + S-Adenosyl-L-homocysteine (R07773, EC 2.1.1.195). Catalysed by cobalt-precorrin-5B (C1)-methyltransferase: cbiD (RT761_02060).
(9) Cobalt-precorrin 6 => Cobalt-dihydro-precorrin 6. Reaction R05812. No gene is listed for this step.
(10) Cobalt-dihydro-precorrin 6 => Cobalt-precorrin 7. Cobalt-dihydro-precorrin 6 + S-Adenosyl-L-methionine <=> Cobalt-precorrin 7 + S-Adenosyl-L-homocysteine + CO2 (R07774, EC 2.1.1.196). Catalysed by precorrin-6B C5,15-methyltransferase / cobalt-precorrin-6B C5,C15-methyltransferase: cbiET (RT761_02059).
(11) Cobalt-precorrin 7 => Cobalt-precorrin 8. Cobalt-precorrin 7 + S-Adenosyl-L-methionine <=> Cobalt-precorrin 8 + S-Adenosyl-L-homocysteine (R07775, EC 2.1.1.289). Catalysed by precorrin-6B C5,15-methyltransferase / cobalt-precorrin-6B C5,C15-methyltransferase: cbiET.
(12) Cobalt-precorrin 8 <=> Cobyrinate (R05814, EC 5.4.99.60). Catalysed by precorrin-8X/cobalt-precorrin-8 methylmutase: cbiC (RT761_02061).
(13) Cobyrinate => Cob(II)yrinate a,c diamide. Cobyrinate + 2 L-Glutamine + 2 ATP + 2 H2O <=> Cob(II)yrinate a,c diamide + 2 L-Glutamate + 2 ADP + 2 Orthophosphate (R05815, EC 6.3.5.11). Catalysed by cobyrinic acid a,c-diamide synthase: cbiA (RT761_02062).

Cobalamin biosynthesis, cobyrinate a,c-diamide => cobalamin (module M00122, partly present)
(1) Cob(II)yrinate a,c diamide => Adenosyl cobyrinate a,c diamide. 2 ATP + 2 Cob(II)yrinate a,c diamide + [Reduced NADPH---hemoprotein reductase] <=> 2 Triphosphate + 2 Adenosyl cobyrinate a,c diamide + [Oxidized NADPH---hemoprotein reductase] (R12184, EC 2.5.1.17). Catalysed by cob(I)alamin adenosyltransferase: cobO (RT761_02529).
(2) Adenosyl cobyrinate a,c diamide => Adenosyl cobyrinate hexaamide. Adenosyl cobyrinate a,c diamide + 4 L-Glutamine + 4 ATP + 4 H2O <=> Adenosyl cobyrinate hexaamide + 4 L-Glutamate + 4 Orthophosphate + 4 ADP (R05225, EC 6.3.5.10). Catalysed by adenosylcobyric acid synthase: cobQ (RT761_00966).
(3) Adenosyl cobyrinate hexaamide => Adenosyl cobinamide. ATP + Adenosyl cobyrinate hexaamide + (R)-1-Aminopropan-2-ol <=> ADP + Orthophosphate + Adenosyl cobinamide (R07302, EC 6.3.1.10). Catalysed by adenosylcobinamide-phosphate synthase: cobD_1 (RT761_00794).
(4) Adenosyl cobinamide => Adenosyl cobinamide phosphate. Adenosyl cobinamide + ATP <=> Adenosyl cobinamide phosphate + ADP (R05221, EC 2.7.1.156). Catalysed by adenosylcobinamide kinase / adenosylcobinamide-phosphate guanylyltransferase: cobP (RT761_00798). Alternatively: Adenosyl cobinamide + GTP <=> Adenosyl cobinamide phosphate + GDP (R06558, EC 2.7.1.156). Catalysed by adenosylcobinamide kinase / adenosylcobinamide-phosphate guanylyltransferase: cobP.
Alternative to steps 3-4: Adenosyl cobyrinate hexaamide => Adenosyl cobinamide phosphate. Adenosyl cobyrinate hexaamide + D-1-Aminopropan-2-ol O-phosphate + ATP <=> Adenosyl cobinamide phosphate + ADP + Orthophosphate (R06529, EC 6.3.1.10). Catalysed by adenosylcobinamide-phosphate synthase: cobD_1.
(5) Adenosyl cobinamide phosphate => Adenosine-GDP-cobinamide. Adenosyl cobinamide phosphate + GTP <=> Adenosine-GDP-cobinamide + Diphosphate (R05222, EC 2.7.7.62). Catalysed by adenosylcobinamide kinase / adenosylcobinamide-phosphate guanylyltransferase: cobP.
(6) New starting compound: Dimethylbenzimidazole => N1-(5-Phospho-alpha-D-ribosyl)-5,6-dimethylbenzimidazole. Reaction R04148. No gene is listed for this step.
(7) N1-(5-Phospho-alpha-D-ribosyl)-5,6-dimethylbenzimidazole => alpha-Ribazole. N1-(5-Phospho-alpha-D-ribosyl)-5,6-dimethylbenzimidazole + H2O <=> alpha-Ribazole + Orthophosphate (R04594, EC 3.1.3.73). Catalysed by alpha-ribazole phosphatase: pspB (RT761_00795).
(8) Adenosine-GDP-cobinamide + alpha-Ribazole => Cobamide coenzyme. Cobamide coenzyme + GMP <=> Adenosine-GDP-cobinamide + alpha-Ribazole (R05223, EC 2.7.8.26). Catalysed by adenosylcobinamide-GDP ribazoletransferase: cobS (RT761_00797).

De novo pyrimidine biosynthesis, glutamine (+ PRPP) => UMP (module M00051, partly present)
(1) L-Glutamine => Carbamoyl phosphate. 2 ATP + L-Glutamine + HCO3- + H2O <=> 2 ADP + Orthophosphate + L-Glutamate + Carbamoyl phosphate (R00575, EC 6.3.5.5). Catalysed by carbamoyl-phosphate synthase large subunit: carB (RT761_01537); carbamoyl-phosphate synthase small subunit: carA (RT761_01536).
(2) Carbamoyl phosphate => N-Carbamoyl-L-aspartate. Carbamoyl phosphate + L-Aspartate <=> Orthophosphate + N-Carbamoyl-L-aspartate (R01397, EC 2.1.3.2). Catalysed by aspartate carbamoyltransferase catalytic subunit: pyrB (RT761_00275).
(3) N-Carbamoyl-L-aspartate => (S)-Dihydroorotate. (S)-Dihydroorotate + H2O <=> N-Carbamoyl-L-aspartate (R01993, EC 3.5.2.3). Catalysed by dihydroorotase: pyrC (RT761_00274).
(4) (S)-Dihydroorotate => Orotate. (S)-Dihydroorotate + Fumarate <=> Orotate + Succinate (R01867, EC 1.3.98.1). Catalysed by dihydroorotate dehydrogenase (fumarate): pyrDB (RT761_00819). Alternatively: (S)-Dihydroorotate + NAD+ <=> Orotate + H+ + NADH (R01869, EC 1.3.1.14). Catalysed by dihydroorotate dehydrogenase electron transfer subunit: pyrK (RT761_00272); dihydroorotate dehydrogenase (NAD+) catalytic subunit: pyrD (RT761_00271).
(5) Orotate + 5-Phospho-alpha-D-ribose 1-diphosphate => Orotidine 5'-phosphate. Orotidine 5'-phosphate + Diphosphate <=> Orotate + 5-Phospho-alpha-D-ribose 1-diphosphate (R01870, EC 2.4.2.10). Catalysed by orotate phosphoribosyltransferase: pyrE (RT761_00270).
(6) Orotidine 5'-phosphate => UMP. Orotidine 5'-phosphate <=> UMP + CO2 (R00965, EC 4.1.1.23). Catalysed by orotidine-5'-phosphate decarboxylase: pyrF (RT761_00273).

Pimeloyl-ACP biosynthesis, BioC-BioH pathway, malonyl-ACP => pimeloyl-ACP (module M00572, partly present)
(1) Malonyl-[acyl-carrier protein] => Malonyl-[acp] methyl ester. Reaction R09543. No gene is listed for this step.
(2) Malonyl-[acp] methyl ester => 3-Ketoglutaryl-[acp] methyl ester. Malonyl-[acp] methyl ester + Malonyl-[acyl-carrier protein] <=> 3-Ketoglutaryl-[acp] methyl ester + CO2 + Acyl-carrier protein (R10115, EC 2.3.1.179). Catalysed by 3-oxoacyl-[acyl-carrier-protein] synthase II: fabF (RT761_01511).
(3) 3-Ketoglutaryl-[acp] methyl ester => 3-Hydroxyglutaryl-[acp] methyl ester. 3-Ketoglutaryl-[acp] methyl ester + NADPH + H+ <=> 3-Hydroxyglutaryl-[acp] methyl ester + NADP+ (R10116, EC 1.1.1.100). Catalysed by 3-oxoacyl-[acyl-carrier protein] reductase: fabG_1 (RT761_00083), cpnA (RT761_00635), fabG_2 (RT761_00656), fabG_3 (RT761_01197).
(4) 3-Hydroxyglutaryl-[acp] methyl ester => Enoylglutaryl-[acp] methyl ester. 3-Hydroxyglutaryl-[acp] methyl ester <=> Enoylglutaryl-[acp] methyl ester + H2O (R10117, EC 4.2.1.59). Catalysed by 3-hydroxyacyl-[acyl-carrier-protein] dehydratase: fabZ (RT761_01509).
(5) Enoylglutaryl-[acp] methyl ester => Glutaryl-[acp] methyl ester. Reaction R10118. No gene is listed for this step.
(6) Glutaryl-[acp] methyl ester => 3-Ketopimeloyl-[acp] methyl ester. Glutaryl-[acp] methyl ester + Malonyl-[acyl-carrier protein] <=> 3-Ketopimeloyl-[acp] methyl ester + CO2 + Acyl-carrier protein (R10119, EC 2.3.1.179). Catalysed by 3-oxoacyl-[acyl-carrier-protein] synthase II: fabF.
(7) 3-Ketopimeloyl-[acp] methyl ester => 3-Hydroxypimeloyl-[acp] methyl ester. 3-Ketopimeloyl-[acp] methyl ester + NADPH + H+ <=> 3-Hydroxypimeloyl-[acp] methyl ester + NADP+ (R10120, EC 1.1.1.100). Catalysed by 3-oxoacyl-[acyl-carrier protein] reductase: fabG_1, cpnA, fabG_2, fabG_3.
(8) 3-Hydroxypimeloyl-[acp] methyl ester => Enoylpimeloyl-[acp] methyl ester. 3-Hydroxypimeloyl-[acp] methyl ester <=> Enoylpimeloyl-[acp] methyl ester + H2O (R10121, EC 4.2.1.59). Catalysed by 3-hydroxyacyl-[acyl-carrier-protein] dehydratase: fabZ.
(9) Enoylpimeloyl-[acp] methyl ester => Pimeloyl-[acyl-carrier protein] methyl ester. Reaction R10122. No gene is listed for this step.
(10) Pimeloyl-[acyl-carrier protein] methyl ester => Pimeloyl-[acyl-carrier protein]. Reaction R09725. No gene is listed for this step.

Cobalamin biosynthesis, aerobic, uroporphyrinogen III => precorrin 2 => cobyrinate a,c-diamide (module M00925, partly present)
(1) Uroporphyrinogen III => Precorrin 2. Reaction R03194. No gene is listed for this step.
(2) Precorrin 2 => Precorrin 3A. S-Adenosyl-L-methionine + Precorrin 2 <=> S-Adenosyl-L-homocysteine + Precorrin 3A + H+ (R03948, EC 2.1.1.130). Catalysed by precorrin-2/cobalt-factor-2 C20-methyltransferase: cbiL.
(3) Precorrin 3A => Precorrin 3B. Reaction R05217. No gene is listed for this step.
(4) Precorrin 3B => Precorrin 4. S-Adenosyl-L-methionine + Precorrin 3B <=> S-Adenosyl-L-homocysteine + Precorrin 4 (R05180, EC 2.1.1.131). Catalysed by cobalt-precorrin 5A hydrolase / cobalt-factor III methyltransferase / precorrin-3B C17-methyltransferase: cbiH.
(5) Precorrin 4 => Precorrin 5. S-Adenosyl-L-methionine + Precorrin 4 <=> S-Adenosyl-L-homocysteine + Precorrin 5 (R05181, EC 2.1.1.133). Catalysed by precorrin-4/cobalt-precorrin-4 C11-methyltransferase: cbiF.
(6) Precorrin 5 => Precorrin 6X. Reaction R05219. No gene is listed for this step.
(7) Precorrin 6X => Precorrin 6Y. Reaction R05150. No gene is listed for this step.
(8) Precorrin 6Y => Precorrin 8X. 2 S-Adenosyl-L-methionine + Precorrin 6Y <=> 2 S-Adenosyl-L-homocysteine + Precorrin 8X + CO2 (R05149, EC 2.1.1.132). Catalysed by precorrin-6B C5,15-methyltransferase / cobalt-precorrin-6B C5,C15-methyltransferase: cbiET.
(9) Precorrin 8X <=> Hydrogenobyrinate (R05177, EC 5.4.99.61). Catalysed by precorrin-8X/cobalt-precorrin-8 methylmutase: cbiC.
(10) Hydrogenobyrinate => Hydrogenobyrinate a,c diamide. Hydrogenobyrinate + 2 L-Glutamine + 2 ATP + 2 H2O <=> Hydrogenobyrinate a,c diamide + 2 Orthophosphate + 2 L-Glutamate + 2 ADP (R05224, EC 6.3.5.9). Catalysed by cobyrinic acid a,c-diamide synthase: cbiA.
(11) Hydrogenobyrinate a,c diamide => Cob(II)yrinate a,c diamide. Reaction R05227. No gene is listed for this step.

Adenine ribonucleotide biosynthesis, IMP => ADP,ATP (module M00049, partly present)
(1) IMP => N6-(1,2-Dicarboxyethyl)-AMP. GTP + IMP + L-Aspartate <=> GDP + Orthophosphate + N6-(1,2-Dicarboxyethyl)-AMP (R01135, EC 6.3.4.4). Catalysed by adenylosuccinate synthase: purA (RT761_02451).
(2) N6-(1,2-Dicarboxyethyl)-AMP => AMP. N6-(1,2-Dicarboxyethyl)-AMP <=> Fumarate + AMP (R01083, EC 4.3.2.2). Catalysed by adenylosuccinate lyase: purB (RT761_01543).
(3) AMP => ADP. ATP + AMP <=> 2 ADP (R00127, EC 2.7.4.3). Catalysed by adenylate kinase: adk (RT761_02602).
(4) ADP => ATP. Reaction R00331. No gene is listed for this step.

Pyrimidine ribonucleotide biosynthesis, UMP => UDP/UTP,CDP/CTP (module M00052, partly present)
(1) UMP <=> UDP. ATP + UMP <=> ADP + UDP (R00158, EC 2.7.4.22). Catalysed by uridylate kinase: pyrH (RT761_02518).
(2) UDP <=> UTP. Reaction R00156. No gene is listed for this step.
(3) UTP => CTP. ATP + UTP + Ammonia <=> ADP + Orthophosphate + CTP (R00571, EC 6.3.4.2). Catalysed by CTP synthase: pyrG (RT761_02064). Alternatively: ATP + UTP + L-Glutamine + H2O <=> ADP + Orthophosphate + CTP + L-Glutamate (R00573, EC 6.3.4.2). Catalysed by CTP synthase: pyrG.
(4) CTP <=> CDP. Reaction R00570. No gene is listed for this step.

Thiamine biosynthesis, archaea, AIR (+ NAD+) => TMP/TPP (module M00896, partly present)
(1) Glycine + NAD+ => ADP-5-ethyl-4-methylthiazole-2-carboxylate. Reaction R12026. No gene is listed for this step.
(2) ADP-5-ethyl-4-methylthiazole-2-carboxylate => 2-(2-Carboxy-4-methylthiazol-5-yl)ethyl phosphate. Reaction R10711. No gene is listed for this step.
(3) New starting compound: Aminoimidazole ribotide => 4-Amino-2-methyl-5-(phosphooxymethyl)pyrimidine. Reaction R03472. No gene is listed for this step.
(4) 4-Amino-2-methyl-5-(phosphooxymethyl)pyrimidine => 4-Amino-5-hydroxymethyl-2-methylpyrimidine diphosphate. ATP + 4-Amino-2-methyl-5-(phosphooxymethyl)pyrimidine <=> ADP + 4-Amino-5-hydroxymethyl-2-methylpyrimidine diphosphate (R04509, EC 2.7.4.7). Catalysed by hydroxymethylpyrimidine/phosphomethylpyrimidine kinase: thiD (RT761_01502).
(5) 4-Amino-5-hydroxymethyl-2-methylpyrimidine diphosphate + 2-(2-Carboxy-4-methylthiazol-5-yl)ethyl phosphate => Thiamin monophosphate. 4-Amino-5-hydroxymethyl-2-methylpyrimidine diphosphate + 2-(2-Carboxy-4-methylthiazol-5-yl)ethyl phosphate <=> Thiamin monophosphate + Diphosphate + CO2 (R10712, EC 2.5.1.3). Catalysed by thiamine-phosphate pyrophosphorylase: thiE (RT761_01500).
(6) Thiamin monophosphate => Thiamin diphosphate. ATP + Thiamin monophosphate <=> ADP + Thiamin diphosphate (R00617, EC 2.7.4.16). Catalysed by thiamine-monophosphate kinase: thiL (RT761_01501).

Lipoic acid biosynthesis, plants and bacteria, octanoyl-ACP => dihydrolipoyl-E2/H (module M00881, partly present)
(1) Octanoyl-[acp] => [Lipoyl-carrier protein E2]-N6-octanoyl-L-lysine. Reaction R12427. No gene is listed for this step.
(2) [Lipoyl-carrier protein E2]-N6-octanoyl-L-lysine => Enzyme N6-(dihydrolipoyl)lysine. [Lipoyl-carrier protein E2]-N6-octanoyl-L-lysine + [Fe-S] cluster scaffold protein carrying a [4Fe-4S]2+ cluster + 2 S-Adenosyl-L-methionine + 2 Reduced [2Fe-2S] ferredoxin + 8 H+ <=> Enzyme N6-(dihydrolipoyl)lysine + [Fe-S] cluster scaffold protein + 2 Hydrogen sulfide + 4 Fe2+ + 2 L-Methionine + 2 5'-Deoxyadenosine + 2 Oxidized [2Fe-2S] ferredoxin (R12423, EC 2.8.1.8). Catalysed by lipoyl synthase: lipA (RT761_00060).
(3) From the substrate of step 1: Octanoyl-[acp] => [Glycine cleavage system H]-N6-octanoyl-L-lysine. Reaction R12428. No gene is listed for this step.
(4) [Glycine cleavage system H]-N6-octanoyl-L-lysine => Dihydrolipoylprotein. [Glycine cleavage system H]-N6-octanoyl-L-lysine + [Fe-S] cluster scaffold protein carrying a [4Fe-4S]2+ cluster + 2 S-Adenosyl-L-methionine + 2 Reduced [2Fe-2S] ferredoxin + 8 H+ <=> Dihydrolipoylprotein + [Fe-S] cluster scaffold protein + 2 Hydrogen sulfide + 4 Fe2+ + 2 L-Methionine + 2 5'-Deoxyadenosine + 2 Oxidized [2Fe-2S] ferredoxin (R12424, EC 2.8.1.8). Catalysed by lipoyl synthase: lipA.

Further reactions
L-Glutamate => L-Glutamyl-tRNA(Glu). tRNA(Glu) + L-Glutamate + ATP <=> L-Glutamyl-tRNA(Glu) + Diphosphate + AMP (R05578, EC 6.1.1.17). Catalysed by glutamyl-tRNA synthetase: gltX1 (RT761_00546).
Uroporphyrinogen III => Coproporphyrinogen III. Uroporphyrinogen III <=> Coproporphyrinogen III + 4 CO2 (R03197, EC 4.1.1.37). Catalysed by uroporphyrinogen decarboxylase: RT761_00323, hemE_3 (RT761_00874), RT761_01232, hemE_8 (RT761_01812), hemE_9 (RT761_02038), RT761_02039.
Riboflavin => FMN. ATP + Riboflavin <=> ADP + FMN (R00549, EC 2.7.1.26). Catalysed by riboflavin kinase / FMN adenylyltransferase: ribF (RT761_02493).
FMN => FAD. ATP + FMN <=> Diphosphate + FAD (R00161, EC 2.7.7.2). Catalysed by riboflavin kinase / FMN adenylyltransferase: ribF.
L-Tyrosine => Iminoglycine. L-Tyrosine + S-Adenosyl-L-methionine + Reduced acceptor <=> Iminoglycine + 4-Cresol + 5'-Deoxyadenosine + L-Methionine + Acceptor (R10246, EC 4.1.99.19). Catalysed by 2-iminoacetate synthase: thiH (RT761_01803).
2,5-Diamino-6-(5-phospho-D-ribosylamino)pyrimidin-4(3H)-one => 2,5-Diamino-6-(5-phospho-D-ribitylamino)pyrimidin-4(3H)-one. 2,5-Diamino-6-(5-phospho-D-ribosylamino)pyrimidin-4(3H)-one + NADH + H+ <=> 2,5-Diamino-6-(5-phospho-D-ribitylamino)pyrimidin-4(3H)-one + NAD+ (R09375, EC 1.1.1.302). Catalysed by 2,5-diamino-6-(ribosylamino)-4(3H)-pyrimidinone 5'-phosphate reductase: RT761_01843.
2,5-Diamino-6-(5-phospho-D-ribosylamino)pyrimidin-4(3H)-one => 2,5-Diamino-6-(5-phospho-D-ribitylamino)pyrimidin-4(3H)-one. 2,5-Diamino-6-(5-phospho-D-ribosylamino)pyrimidin-4(3H)-one + NADPH + H+ <=> 2,5-Diamino-6-(5-phospho-D-ribitylamino)pyrimidin-4(3H)-one + NADP+ (R09376, EC 1.1.1.302). Catalysed by 2,5-diamino-6-(ribosylamino)-4(3H)-pyrimidinone 5'-phosphate reductase: RT761_01843.
L-Formylkynurenine => L-Kynurenine. L-Formylkynurenine + H2O <=> Formate + L-Kynurenine (R01959, EC 3.5.1.9). Catalysed by arylformamidase: kynB_3 (RT761_00711).
Dihydropteroate => Dihydrofolate. ATP + Dihydropteroate + L-Glutamate <=> ADP + Orthophosphate + Dihydrofolate (R02237, EC 6.3.2.12, 6.3.2.17). Catalysed by dihydrofolate synthase / folylpolyglutamate synthase: fpgS (RT761_02177).
D-Glucose 1-phosphate => UDP-glucose. UTP + D-Glucose 1-phosphate <=> Diphosphate + UDP-glucose (R00289, EC 2.7.7.9). Catalysed by UTP--glucose-1-phosphate uridylyltransferase: gtaB (RT761_00490).
UDP-glucose => UDP-glucuronate. UDP-glucose + H2O + 2 NAD+ <=> UDP-glucuronate + 2 NADH + 2 H+ (R00286, EC 1.1.1.22). Catalysed by UDPglucose 6-dehydrogenase: rkpK (RT761_00520).
Dethiobiotin => Biotin. Dethiobiotin + Sulfur donor + 2 S-Adenosyl-L-methionine + 2 e- + 2 H+ <=> Biotin + 2 L-Methionine + 2 5'-Deoxyadenosine (R01078, EC 2.8.1.6). Catalysed by biotin synthase: RT761_01804.
L-Valine <=> 3-Methyl-2-oxobutanoic acid. L-Valine + 2-Oxoglutarate <=> 3-Methyl-2-oxobutanoic acid + L-Glutamate (R01214, EC 2.6.1.42). Catalysed by branched-chain amino acid aminotransferase: ilvE (RT761_00340).
4-Methyl-5-(2-phosphooxyethyl)thiazole + 4-Amino-5-hydroxymethyl-2-methylpyrimidine diphosphate => Thiamin monophosphate. 4-Amino-5-hydroxymethyl-2-methylpyrimidine diphosphate + 4-Methyl-5-(2-phosphooxyethyl)thiazole <=> Diphosphate + Thiamin monophosphate (R03223, EC 2.5.1.3). Catalysed by thiamine-phosphate pyrophosphorylase: thiE.
NAD+ => NADP+. ATP + NAD+ <=> ADP + NADP+ (R00104, EC 2.7.1.23). Catalysed by NAD+ kinase: nadK (RT761_02543).
6-Hydroxymethyl-7,8-dihydropterin diphosphate => N-[(7,8-Dihydropterin-6-yl)methyl]-4-(beta-D-ribofuranosyl)aniline 5'-phosphate. 6-Hydroxymethyl-7,8-dihydropterin diphosphate + 4-(beta-D-Ribofuranosyl)aniline 5'-phosphate <=> N-[(7,8-Dihydropterin-6-yl)methyl]-4-(beta-D-ribofuranosyl)aniline 5'-phosphate + Diphosphate (R10339, EC 2.5.1.105). Catalysed by 7,8-dihydropterin-6-yl-methyl-4-(beta-D-ribofuranosyl)aminobenzene 5'-phosphate synthase: rbn_1 (RT761_00162), rbn_2 (RT761_00243), rbn_3 (RT761_01790).
Tetrahydrofolate <=> THF-L-glutamate. ATP + Tetrahydrofolate + L-Glutamate <=> ADP + Orthophosphate + THF-L-glutamate (R00942, EC 6.3.2.17). Catalysed by dihydrofolate synthase / folylpolyglutamate synthase: fpgS.
4-Amino-5-hydroxymethyl-2-methylpyrimidine => 4-Amino-2-methyl-5-(phosphooxymethyl)pyrimidine. ATP + 4-Amino-5-hydroxymethyl-2-methylpyrimidine <=> ADP + 4-Amino-2-methyl-5-(phosphooxymethyl)pyrimidine (R03471, EC 2.7.1.49). Catalysed by hydroxymethylpyrimidine/phosphomethylpyrimidine kinase: thiD.
5-(2-Hydroxyethyl)-4-methylthiazole => 4-Methyl-5-(2-phosphooxyethyl)thiazole. ATP + 5-(2-Hydroxyethyl)-4-methylthiazole <=> ADP + 4-Methyl-5-(2-phosphooxyethyl)thiazole (R04448, EC 2.7.1.50). Catalysed by hydroxyethylthiazole kinase: thiM (RT761_01499).
Enzyme N6-(dihydrolipoyl)lysine <=> Enzyme N6-(lipoyl)lysine. Enzyme N6-(dihydrolipoyl)lysine + NAD+ <=> Enzyme N6-(lipoyl)lysine + NADH + H+ (R07618, EC 1.8.1.4). Catalysed by dihydrolipoyl dehydrogenase: lpd (RT761_00431).
L-Methionine => S-Adenosyl-L-methionine. Orthophosphate + Diphosphate + S-Adenosyl-L-methionine <=> ATP + L-Methionine + H2O (R00177, EC 2.5.1.6). Catalysed by S-adenosylmethionine synthetase: metK (RT761_02718).
Nicotinate => Nicotinate D-ribonucleotide. Nicotinate D-ribonucleotide + Diphosphate + ADP + Orthophosphate <=> Nicotinate + 5-Phospho-alpha-D-ribose 1-diphosphate + ATP + H2O + H+ (R01724, EC 6.3.4.21). Catalysed by nicotinate phosphoribosyltransferase: pncB1 (RT761_02470).
Cob(I)alamin => Cobamide coenzyme. ATP + Cob(I)alamin <=> Triphosphate + Cobamide coenzyme (R01492, EC 2.5.1.17). Catalysed by cob(I)alamin adenosyltransferase: cobO.
L-Cysteine => [Enzyme]-S-sulfanylcysteine. [Enzyme]-cysteine + L-Cysteine <=> [Enzyme]-S-sulfanylcysteine + L-Alanine (R07460, EC 2.8.1.7). Catalysed by cysteine desulfurase: nifS (RT761_00754).
Octanoic acid => [Lipoyl-carrier protein E2]-N6-octanoyl-L-lysine. ATP + Octanoic acid + Lipoyl-carrier protein E2 <=> [Lipoyl-carrier protein E2]-N6-octanoyl-L-lysine + AMP + Diphosphate (R12429, EC 6.3.1.20). Catalysed by lipoate---protein ligase: lplJ_1 (RT761_00059), lplJ_2 (RT761_01899).
THF-polyglutamate <=> THF-polyglutamate. ATP + THF-polyglutamate(n) + L-Glutamate <=> ADP + Orthophosphate + THF-polyglutamate(n+1) (R04241, EC 6.3.2.17). Catalysed by dihydrofolate synthase / folylpolyglutamate synthase: fpgS.

Modules complete in this genome
C1-unit interconversion, prokaryotes (M00140)
NAD biosynthesis, aspartate => quinolinate => NAD (M00115)
Coenzyme A biosynthesis, pantothenate => CoA (M00120)
